Stanieria-Cyanosphaera (paromita98/RECONSTRUCTION-OF-GENOME-SCALE-METABOLIC-MODEL): sucrose degradation II (sucrose synthase)
Organism: Stanieria cyanosphaera
16 reactions and 2 genes.

reaction | equation | compartment | EC | gene rule | PMID
UTP:alpha-D-glucose-1-phosphate uridylyltransferase | UTP + Glucose-1-phosphate <=> PPi + UDP-glucose | cytosol | 2.7.7.64, 2.7.7.9 | - | -
UDPglucose:D-fructose 2-alpha-D-glucosyltransferase | UDP-glucose + D-Fructose <=> UDP + Sucrose | cytosol | 2.4.1.13 | NC_019748_1_996591_994255 | -
NDP-glucose:D-fructose 2-alpha-D-glucosyltransferase | D-Fructose + NDP-glucose <=> NDP + Sucrose | cytosol | 2.4.1.13 | NC_019748_1_996591_994255 | -
ADP-glucose:D-fructose 2-alpha-D-glucosyltransferase | ADP + Sucrose <=> D-Fructose + ADPglucose | cytosol | 2.4.1.13 | NC_019748_1_996591_994255 | -
ATP:D-fructose 6-phosphotransferase | ATP + D-Fructose => H+ + ADP + D-fructose-6-phosphate | cytosol | 2.7.1.4 | - | -
D-glucose-6-phosphate aldose-ketose-isomerase | D-glucose-6-phosphate <=> D-fructose-6-phosphate | cytosol | 5.3.1.9 | NC_019748_1_2183164_2184684 | -
beta-D-Glucose 6-phosphate ketol-isomerase | beta-D-Glucose 6-phosphate <=> D-fructose-6-phosphate | cytosol | 5.3.1.9 | NC_019748_1_2183164_2184684 | -
ATP:D-fructose 6-phosphotransferase | ATP + D-Fructose => H+ + ADP + 6-O-phosphonato-beta-D-fructofuranose | cytosol | 2.7.1.4 | - | -
alpha-D-Glucose 6-phosphate ketol-isomerase | 6-O-phosphonato-alpha-D-glucopyranose <=> 6-O-phosphonato-beta-D-fructofuranose | cytosol | 5.3.1.9 | NC_019748_1_2183164_2184684 | -
alpha-D-Glucose 1-phosphate 1,6-phosphomutase | Glucose-1-phosphate <=> D-glucose-6-phosphate | cytosol | 5.4.2.2, 2.7.5.1 | - | -
alpha-D-Glucose 6-phosphate ketol-isomerase | D-glucose-6-phosphate <=> beta-D-Glucose 6-phosphate | cytosol | 5.3.1.9 | NC_019748_1_2183164_2184684 | -
alpha-D-glucose 1,6-phosphomutase | Glucose-1-phosphate <=> beta-D-Glucose 6-phosphate | cytosol | 5.4.2.2, 2.7.5.1 | - | -
D-Ribose 1,5-phosphomutase | Ribose 1-phosphate <=> ribose-5-phosphate | cytosol | 5.4.2.2, 2.7.5.1 | - | -
alpha-D-Hexose 1-phosphate 1,6-phosphomutase | alpha-D-Hexose 1-phosphate <=> alpha-D-Hexose 6-phosphate | cytosol | 5.4.2.2, 2.7.5.1 | - | -
D-Ribose 1,5-phosphomutase | Ribose 1-phosphate <=> alpha-D-Ribose 5-phosphate | cytosol | 5.4.2.2, 2.7.5.1 | - | -
ATP:D-fructose 6-phosphotransferase | ATP + FRUCTOSE => H+ + ADP + 6-O-phosphonato-beta-D-fructofuranose | cytosol | 2.7.1.4 | - | -

Genes: NC_019748_1_2183164_2184684, NC_019748_1_996591_994255